bin.57 (ParkinsonLab/Chicken_microbiome): 8-amino-7-oxononanoate biosynthesis I
Organism: an organism or community that the file does not name
26 reactions and 1 gene.

1. Butyryl-[acyl-carrier protein]:malonyl-CoA C-acyltransferase(decarboxylating, oxoacyl- and enoyl-reducing), EC 2.3.1.85, 2.3.1.86
   H+ + NADH + But-2-enoyl-[acyl-carrier protein] → NAD + Butyryl-ACP  (cytosol)
   Genes: k141_518406_1736_189

2. butyryl-[acyl-carrier protein]:malonyl-[acyl-carrier-protein] C-acyltransferase (decarboxylating), EC 2.3.1.85, 2.3.1.86
   H+ + Butyryl-ACP + Malonyl-acyl-carrierprotein- → CO2 + 3-Oxohexanoyl-[acp] + ACP  (cytosol)
   Genes: k141_518406_1736_189

3. (3R)-3-Hydroxyhexanoyl-[acyl-carrier-protein]:NADP+ oxidoreductase, EC 2.3.1.85, 2.3.1.86
   NADP + D-3-Hydroxyhexanoyl-[acp] ⇌ H+ + NADPH + 3-Oxohexanoyl-[acp]  (cytosol)
   Genes: k141_518406_1736_189

4. Dodecanoyl-[acyl-carrier protein]:malonyl-CoA C-acyltransferase(decarboxylating, oxoacyl- and enoyl-reducing), EC 2.3.1.85, 2.3.1.86
   H+ + NADH + (2E)-Dodecenoyl-[acp] → NAD + Dodecanoyl-ACP  (cytosol)
   Genes: k141_518406_1736_189

5. dodecanoyl-[acyl-carrier-protein]:malonyl-[acyl-carrier-protein] C-acyltransferase (decarboxylating), EC 2.3.1.85, 2.3.1.86
   H+ + Dodecanoyl-ACP + Malonyl-acyl-carrierprotein- → CO2 + 3-oxotetradecanoyl-acp + ACP  (cytosol)
   Genes: k141_518406_1736_189

6. (3R)-3-Hydroxytetradecanoyl-[acyl-carrier-protein]:NADP+ oxidoreductase, EC 2.3.1.85, 2.3.1.86
   NADP + HMA ⇌ H+ + NADPH + 3-oxotetradecanoyl-acp  (cytosol)
   Genes: k141_518406_1736_189

7. (3R)-3-Hydroxybutanoyl-[acyl-carrier-protein] hydro-lyase, EC 2.3.1.85, 2.3.1.86
   D-3-Hydroxyhexanoyl-[acp] ⇌ H2O + (2E)-Hexenoyl-[acp]  (cytosol)
   Genes: k141_518406_1736_189

8. Hexanoyl-[acyl-carrier protein]:malonyl-CoA C-acyltransferase(decarboxylating, oxoacyl- and enoyl-reducing), EC 2.3.1.85, 2.3.1.86
   H+ + NADH + (2E)-Hexenoyl-[acp] → NAD + Hexanoyl-ACP  (cytosol)
   Genes: k141_518406_1736_189

9. hexanoyl-[acyl-carrier protein]:malonyl-[acyl-carrier-protein] C-acyltransferase (decarboxylating), EC 2.3.1.85, 2.3.1.86
   H+ + Hexanoyl-ACP + Malonyl-acyl-carrierprotein- → CO2 + 3-oxooctanoyl-acp + ACP  (cytosol)
   Genes: k141_518406_1736_189

10. (3R)-3-Hydroxyoctanoyl-[acyl-carrier-protein]:NADP+ oxidoreductase, EC 2.3.1.85, 2.3.1.86
   NADP + (R)-3-Hydroxyoctanoyl-[acyl-carrier protein] ⇌ H+ + NADPH + 3-oxooctanoyl-acp  (cytosol)
   Genes: k141_518406_1736_189

11. (3R)-3-Hydroxypalmitoyl-[acyl-carrier-protein] hydro-lyase, EC 2.3.1.85, 2.3.1.86
   R-3-hydroxypalmitoyl-acyl-carrierprotein- ⇌ H2O + (2E)-Hexadecenoyl-[acp]  (cytosol)
   Genes: k141_518406_1736_189

12. Hexadecanoyl-[acyl-carrier protein]:malonyl-CoA C-acyltransferase(decarboxylating, oxoacyl- and enoyl-reducing), EC 2.3.1.85, 2.3.1.86
   H+ + NADH + (2E)-Hexadecenoyl-[acp] → NAD + hexadecanoyl-acp  (cytosol)
   Genes: k141_518406_1736_189

13. (3R)-3-Hydroxybutanoyl-[acyl-carrier-protein] hydro-lyase, EC 2.3.1.85, 2.3.1.86
   (R)-3-Hydroxyoctanoyl-[acyl-carrier protein] → H2O + (2E)-Octenoyl-[acp]  (cytosol)
   Genes: k141_518406_1736_189

14. Octanoyl-[acyl-carrier protein]:malonyl-CoA C-acyltransferase(decarboxylating, oxoacyl- and enoyl-reducing), EC 2.3.1.85, 2.3.1.86
   H+ + NADH + (2E)-Octenoyl-[acp] → NAD + Octanoyl-ACP  (cytosol)
   Genes: k141_518406_1736_189

15. Octanoyl-[acyl-carrier protein]:malonyl-[acyl-carrier-protein] C-acyltransferase (decarboxylating), EC 2.3.1.85, 2.3.1.86
   H+ + Octanoyl-ACP + Malonyl-acyl-carrierprotein- → CO2 + 3-oxodecanoyl-acp + ACP  (cytosol)
   Genes: k141_518406_1736_189

16. (3R)-3-Hydroxydecanoyl-[acyl-carrier-protein]:NADP+ oxidoreductase, EC 2.3.1.85, 2.3.1.86
   H+ + NADPH + 3-oxodecanoyl-acp → NADP + (R)-3-Hydroxydecanoyl-[acyl-carrier protein]  (cytosol)
   Genes: k141_518406_1736_189

17. (3R)-3-Hydroxybutanoyl-[acyl-carrier-protein] hydro-lyase, EC 2.3.1.85, 2.3.1.86
   (R)-3-Hydroxydecanoyl-[acyl-carrier protein] ⇌ H2O + (2E)-Decenoyl-[acp]  (cytosol)
   Genes: k141_518406_1736_189

18. Decanoyl-[acyl-carrier protein]:malonyl-CoA C-acyltransferase(decarboxylating, oxoacyl- and enoyl-reducing), EC 2.3.1.85, 2.3.1.86
   H+ + NADH + (2E)-Decenoyl-[acp] → NAD + Decanoyl-ACP  (cytosol)
   Genes: k141_518406_1736_189

19. Decanoyl-[acyl-carrier protein]:malonyl-[acyl-carrier-protein] C-acyltransferase (decarboxylating), EC 2.3.1.85, 2.3.1.86
   H+ + Decanoyl-ACP + Malonyl-acyl-carrierprotein- → CO2 + 3-oxododecanoyl-acp + ACP  (cytosol)
   Genes: k141_518406_1736_189

20. (3R)-3-Hydroxydodecanoyl-[acyl-carrier-protein]:NADP+ oxidoreductase, EC 2.3.1.85, 2.3.1.86
   NADP + D-3-Hydroxydodecanoyl-[acp] ⇌ H+ + NADPH + 3-oxododecanoyl-acp  (cytosol)
   Genes: k141_518406_1736_189

21. (3R)-3-Hydroxypalmitoyl-[acyl-carrier-protein] hydro-lyase, EC 2.3.1.85, 2.3.1.86
   HMA ⇌ H2O + (2E)-Tetradecenoyl-[acp]  (cytosol)
   Genes: k141_518406_1736_189

22. Tetradecanoyl-[acyl-carrier protein]:malonyl-CoA C-acyltransferase(decarboxylating, oxoacyl- and enoyl-reducing), EC 2.3.1.85, 2.3.1.86
   H+ + NADH + (2E)-Tetradecenoyl-[acp] → NAD + Myristoyl-ACP  (cytosol)
   Genes: k141_518406_1736_189

23. Tetradecanoyl-[acyl-carrier protein]:malonyl-[acyl-carrier-protein] C-acyltransferase (decarboxylating), EC 2.3.1.85, 2.3.1.86
   H+ + Myristoyl-ACP + Malonyl-acyl-carrierprotein- → CO2 + 3-oxohexadecanoyl-acp + ACP  (cytosol)
   Genes: k141_518406_1736_189

24. (3R)-3-Hydroxypalmitoyl-[acyl-carrier-protein]:NADP+ oxidoreductase, EC 2.3.1.85, 2.3.1.86
   NADP + R-3-hydroxypalmitoyl-acyl-carrierprotein- ⇌ H+ + NADPH + 3-oxohexadecanoyl-acp  (cytosol)
   Genes: k141_518406_1736_189

25. (3R)-3-Hydroxybutanoyl-[acyl-carrier protein]:NADP+ oxidoreductase, EC 2.3.1.85, 2.3.1.86
   NADP + (R)-3-Hydroxybutanoyl-[acyl-carrier protein] ⇌ H+ + NADPH + Acetoacetyl-ACP  (cytosol)
   Genes: k141_518406_1736_189

26. Acyl-[acyl-carrier-protein]:malonyl-[acyl-carrier-protein] C-acyltransferase (decarboxylating), EC 2.3.1.85, 2.3.1.86
   H+ + Malonyl-acyl-carrierprotein- + Acetyl-ACP → CO2 + Acetoacetyl-ACP + ACP  (cytosol)
   Genes: k141_518406_1736_189